Pathway: Nitrogen cycle - Synechocystis sp. PCC 6803
KEGG pathway syn01310
Organism: Synechocystis sp. PCC 6803 (Prokaryotes > Bacteria > Cyanobacteriota > Synechocystis)
Derived from the reference map by orthology, which does not show that the pathway is active here.
Class: Pathway map

This map is essentially the same as map00910 Nitrogen metabolism, but an emphasis here is how chemical compounds are transformed as a biogeochemical cycle and how different microorganisms are involved in specific transformation processes represented by KEGG module M numbers. They include: nitrogen fixation of converting atmospheric nitrogen to ammonia by diazotrophs, such as Rhizobium and Klebsiella, nitrification or oxidation of ammonia to nitrite and nitrate by denitrifying bacteria, such as Nitrosospira, denitrification or reduction of nitrate ultimately to molecular nitrogen by denitrifying bacteria, such as Pseudomonas, dissimilatory nitrate reduction from nitrate to ammonia by many bacteria including Enterobacteria, and annamox or anaerobic ammonium oxidation for conversion of nitrite and ammonium ion directly to molecular nitrogen by certain Planctomycetota. In the nitrogen cycle, eukaryotes are involved only in the energy-consuming assimilatory nitrate reduction. More details of organism groups responsible for each transformation step can be viewed from Taxonomy mapping.

## Assimilatory nitrate reduction, nitrate => ammonia (module M00531, complete in this genome)
(1) Nitrate => Nitrite. Nitrite + H2O + 2 Oxidized ferredoxin <=> Nitrate + 2 Reduced ferredoxin (R00791, EC 1.7.7.2). Catalysed by ferredoxin-nitrate reductase: narB (sll1454).
(2) Nitrite => Ammonia. Ammonia + 2 H2O + 6 Oxidized ferredoxin <=> Nitrite + 6 Reduced ferredoxin + 6 H+ (R00790, EC 1.7.7.1). Catalysed by ferredoxin-nitrite reductase: nirA (slr0898).

## Further reactions
* Nitric oxide => Nitrous oxide. 2 Nitric oxide + 2 Ferrocytochrome c + 2 H+ <=> Nitrous oxide + 2 Ferricytochrome c + H2O (R00294, EC 1.7.2.5). Catalysed by nitric oxide reductase subunit B: norB (sll0450).

## Modules complete in this genome
* Assimilatory nitrate reduction, nitrate => ammonia (M00531)
